# Metabolic pathways - Muntiacus reevesi (Reeves' muntjac) (part 7 of 13)
KEGG pathway mree01100
Organism: Muntiacus reevesi (Reeves' muntjac) (Eukaryotes > Animals > Mammals > Artiodactyla)
Projected from a reference pathway through KEGG orthologs, so not all of it need apply to this organism.

Further reactions:
3-Aminopropanal <=> beta-Alanine. 3-Aminopropanal + NAD+ + H2O <=> beta-Alanine + NADH + H+ (R00904, EC 1.2.1.3, 1.2.1.5). Catalysed by aldehyde dehydrogenase (NAD+): ALDH2, ALDH1B1, ALDH3A2; aldehyde dehydrogenase (NAD(P)+): ALDH3A1 (136150149), 136168872, ALDH3B1 (136169807); aldehyde dehydrogenase family 9 member A1: ALDH9A1; aldehyde dehydrogenase family 7 member A1: ALDH7A1.
Caffeine <=> 1,7-Dimethylxanthine. Caffeine + NADPH + Oxygen + H+ <=> 1,7-Dimethylxanthine + NADP+ + Formaldehyde + H2O (R07939, EC 1.14.14.1). Catalysed by cytochrome P450 family 1 subfamily A2: CYP1A2 (136147208).
dTDP-glucose <=> dTDP-4-oxo-6-deoxy-D-glucose. dTDP-glucose <=> dTDP-4-oxo-6-deoxy-D-glucose + H2O (R06513, EC 4.2.1.46). Catalysed by dTDP-glucose 4,6-dehydratase: TGDS (136144249).
N-Acetyl-alpha-D-galactosamine 1-phosphate <=> UDP-N-acetyl-D-galactosamine. UTP + N-Acetyl-alpha-D-galactosamine 1-phosphate <=> Diphosphate + UDP-N-acetyl-D-galactosamine (R10183, EC 2.7.7.83). Catalysed by UDP-N-acetylglucosamine/UDP-N-acetylgalactosamine diphosphorylase: UAP1L1, UAP1.
Glycerone <=> Glycerone phosphate. ATP + Glycerone <=> ADP + Glycerone phosphate (R01011, EC 2.7.1.29). Catalysed by triose/dihydroxyacetone kinase / FAD-AMP lyase (cyclizing): TKFC (136169600).
L-Arginine <=> Agmatine. L-Arginine <=> Agmatine + CO2 (R00566, EC 4.1.1.19). Catalysed by arginine decarboxylase: AZIN2 (136163154).
(S)-Malate <=> Pyruvate + CO2. (S)-Malate + NADP+ <=> Pyruvate + CO2 + NADPH + H+ (R00216, EC 1.1.1.40). Catalysed by malate dehydrogenase (oxaloacetate-decarboxylating)(NADP+): ME1 (136150791), ME3 (136168679).
Sulfate <=> Adenylyl sulfate. ATP + Sulfate <=> Diphosphate + Adenylyl sulfate (R00529, EC 2.7.7.4). Catalysed by 3'-phosphoadenosine 5'-phosphosulfate synthase: PAPSS1 (136147835), PAPSS2 (136159951).
Adenylyl sulfate <=> 3'-Phosphoadenylyl sulfate. ATP + Adenylyl sulfate <=> ADP + 3'-Phosphoadenylyl sulfate (R00509, EC 2.7.1.25). Catalysed by 3'-phosphoadenosine 5'-phosphosulfate synthase: PAPSS1, PAPSS2.
2,5-Dioxopentanoate <=> 2-Oxoglutarate. 2,5-Dioxopentanoate + NADP+ + H2O <=> 2-Oxoglutarate + NADPH + H+ (R00264, EC 1.2.1.3). Catalysed by aldehyde dehydrogenase (NAD+): ALDH2, ALDH1B1, ALDH3A2.
Phenylpyruvate <=> L-Phenylalanine. L-Phenylalanine + 2-Oxoglutarate <=> Phenylpyruvate + L-Glutamate (R00694, EC 2.6.1.1, 2.6.1.5). Catalysed by tyrosine aminotransferase: TAT; aspartate aminotransferase, cytoplasmic: GOT1, GOT1L1; aspartate aminotransferase, mitochondrial: GOT2.
alpha-D-Glucose 6-phosphate <=> D-Glucose 1-phosphate. D-Glucose 1-phosphate <=> alpha-D-Glucose 6-phosphate (R00959, EC 5.4.2.2). Catalysed by phosphoglucomutase: PGM1; phosphoglucomutase / phosphopentomutase: PGM2 (136147867).
L-Glutamate 5-semialdehyde <=> L-Glutamate. L-Glutamate 5-semialdehyde + NADP+ + H2O <=> L-Glutamate + NADPH + H+ (R13148, EC 1.2.1.88). Catalysed by 1-pyrroline-5-carboxylate dehydrogenase: ALDH4A1 (136164650).
D-Mannose 6-phosphate <=> 3-Deoxy-D-glycero-D-galacto-non-2-ulopyranosonate 9-phosphate. Phosphoenolpyruvate + D-Mannose 6-phosphate + H2O <=> 3-Deoxy-D-glycero-D-galacto-non-2-ulopyranosonate 9-phosphate + Orthophosphate (R11439, EC 2.5.1.132). Catalysed by sialic acid synthase: NANS.
3-Deoxy-D-glycero-D-galacto-non-2-ulopyranosonate <=> CMP-3-deoxy-D-glycero-D-galacto-non-2-ulopyranosonate. CTP + 3-Deoxy-D-glycero-D-galacto-non-2-ulopyranosonate <=> Diphosphate + CMP-3-deoxy-D-glycero-D-galacto-non-2-ulopyranosonate (R11441, EC 2.7.7.92). Catalysed by N-acylneuraminate/3-deoxy-D-glycero-D-galacto-nononate cytidylyltransferase: CMAS.
UDP-glucuronate <=> UDP-D-xylose. UDP-glucuronate <=> UDP-D-xylose + CO2 (R01384, EC 4.1.1.35). Catalysed by UDP-glucuronate decarboxylase: UXS1 (136162885).
myo-Inositol <=> D-Glucuronate. myo-Inositol + Oxygen <=> D-Glucuronate + H2O (R01184, EC 1.13.99.1). Catalysed by inositol oxygenase: MIOX (136175698).
N-Acetyl-D-glucosamine <=> N-Acetyl-D-glucosamine 6-phosphate. ATP + N-Acetyl-D-glucosamine <=> ADP + N-Acetyl-D-glucosamine 6-phosphate (R01201, EC 2.7.1.59). Catalysed by N-acetylglucosamine kinase: NAGK (136164492).
L-Ornithine <=> Putrescine. L-Ornithine <=> Putrescine + CO2 (R00670, EC 4.1.1.17). Catalysed by ornithine decarboxylase: ODC1 (136163836), 136164091.
Lc3Cer <=> Paragloboside. UDP-D-galactose + Lc3Cer <=> UDP + Paragloboside (R05977, EC 2.4.1.275, 2.4.1.-). Catalysed by beta-1,4-galactosyltransferase 1: B4GALT1; beta-1,4-galactosyltransferase 2: B4GALT2; beta-1,4-galactosyltransferase 3: B4GALT3; beta-1,4-galactosyltransferase 4: B4GALT4 (136173449).
L-Fucose 1-phosphate <=> GDP-L-fucose. GTP + L-Fucose 1-phosphate <=> Diphosphate + GDP-L-fucose (R01951, EC 2.7.7.30). Catalysed by fucose-1-phosphate guanylyltransferase: FPGT (136150148).
Hexadecanoic acid <=> Palmitoyl-CoA. ATP + Hexadecanoic acid + CoA <=> AMP + Palmitoyl-CoA + Diphosphate (R01280, EC 6.2.1.3). Catalysed by long-chain-fatty-acid---CoA ligase: ACSL4 (136154075), ACSL6 (136155922), ACSL5 (136160130), ACSL3 (136164875), ACSL1 (136176945); long-chain-fatty-acid---CoA ligase: ACSBG1 (136147364), ACSBG2 (136156904).
Ubiquinone + NADH + H+ => Ubiquinol + NAD+. Ubiquinone + NADH + H+ + 4 H+ <=> Ubiquinol + NAD+ + 4 H+ (R11945, EC 7.1.1.2). Catalysed by NADH-ubiquinone oxidoreductase chain 1: ND1 (805171); NADH-ubiquinone oxidoreductase chain 3: ND3 (805177); NADH-ubiquinone oxidoreductase chain 4: ND4 (805179); NADH-ubiquinone oxidoreductase chain 4L: ND4L (805178); NADH-ubiquinone oxidoreductase chain 5: ND5 (805180); NADH-ubiquinone oxidoreductase chain 6: ND6 (805181); NADH dehydrogenase (ubiquinone) Fe-S protein 1: NDUFS1 (136164969); NADH dehydrogenase (ubiquinone) Fe-S protein 2: NDUFS2 (136176589); NADH dehydrogenase (ubiquinone) Fe-S protein 3: NDUFS3 (136176049); NADH dehydrogenase (ubiquinone) Fe-S protein 7: NDUFS7 (136156081); NADH dehydrogenase (ubiquinone) Fe-S protein 8: NDUFS8 (136169808); NADH dehydrogenase (ubiquinone) flavoprotein 1: NDUFV1 (136169803); NADH dehydrogenase (ubiquinone) flavoprotein 2: NDUFV2 (136166405).
Ubiquinone + Succinate <=> Ubiquinol + Fumarate (R13223, EC 1.3.5.1). Catalysed by succinate dehydrogenase (ubiquinone) flavoprotein subunit: SDHA; succinate dehydrogenase (ubiquinone) iron-sulfur subunit: SDHB.
D-Ribose 5-phosphate <=> 5-Phospho-alpha-D-ribose 1-diphosphate. ATP + D-Ribose 5-phosphate <=> AMP + 5-Phospho-alpha-D-ribose 1-diphosphate (R01049, EC 2.7.6.1). Catalysed by ribose-phosphate pyrophosphokinase: PRPS1 (136153179), PRPS2 (136154015), PRPS1L1 (136171224).
(Glc)3 (GlcNAc)2 (Man)9 (PP-Dol)1 + Protein asparagine <=> Dolichyl diphosphate + (Glc)3 (GlcNAc)2 (Man)9 (Asn)1. Protein asparagine + G00008 <=> Dolichyl diphosphate + G00009 (R05976, EC 2.4.99.18). Catalysed by dolichyl-diphosphooligosaccharide---protein glycosyltransferase: STT3B (136166542), STT3A (136169536); dolichyl-diphosphooligosaccharide---protein glycosyltransferase subunit 1 (ribophorin I): RPN1 (136166965); dolichyl-diphosphooligosaccharide---protein glycosyltransferase subunit 2 (ribophorin II): RPN2 (136159573); dolichyl-diphosphooligosaccharide---protein glycosyltransferase subunit DAD1/OST2: DAD1 (136172219); dolichyl-diphosphooligosaccharide---protein glycosyltransferase subunit DDOST/WBP1: DDOST (136164673).
ADP + Orthophosphate <=> ATP + H2O. ATP + H2O <=> ADP + Orthophosphate (R00086, EC 3.6.1.15, 3.6.1.5, 3.6.1.-). Catalysed by adenosinetriphosphatase: ENTPD2 (136162621); apyrase: ENTPD1 (136160007), ENTPD8 (136163582), ENTPD3 (136166593); nucleoside-triphosphatase: NTPCR (136158063).
Malonyl-[acyl-carrier protein] + Hexadecanoyl-[acp] <=> 3-Oxostearoyl-[acp]. Hexadecanoyl-[acp] + Malonyl-[acyl-carrier protein] <=> 3-Oxostearoyl-[acp] + Acyl-carrier protein + CO2 (R07762, EC 2.3.1.179, 2.3.1.199). Catalysed by 3-oxoacyl-[acyl-carrier-protein] synthase II: OXSM; elongation of very long chain fatty acids protein 6: ELOVL6 (136147980).
Octanoyl-[acp] <=> Octanoic acid. Octanoyl-[acp] + H2O <=> Acyl-carrier protein + Octanoic acid (R08157, EC 3.1.2.21). Catalysed by medium-chain acyl-[acyl-carrier-protein] hydrolase: OLAH.
Decanoyl-[acp] <=> Decanoic acid. Decanoyl-[acp] + H2O <=> Acyl-carrier protein + Decanoic acid (R08158, EC 3.1.2.21). Catalysed by medium-chain acyl-[acyl-carrier-protein] hydrolase: OLAH.
Tetradecanoyl-[acp] <=> Tetradecanoic acid. Tetradecanoyl-[acp] + H2O <=> Acyl-carrier protein + Tetradecanoic acid (R08159, EC 3.1.2.14). Catalysed by fatty acid synthase, animal type: FASN.
Hexadecanoyl-[acp] <=> Hexadecanoic acid. Hexadecanoyl-[acp] + H2O <=> Acyl-carrier protein + Hexadecanoic acid (R01706, EC 2.3.1.85). Catalysed by fatty acid synthase, animal type: FASN.
Hexadecanoic acid <=> Palmitoyl-CoA. Palmitoyl-CoA + H2O <=> CoA + Hexadecanoic acid (R01274, EC 3.1.2.2, 3.1.2.22). Catalysed by acyl-coenzyme A thioesterase 1/2/4: 136171497, 136171498; palmitoyl-protein thioesterase: PPT2 (136151525), PPT1 (136153690); acyl-coenzyme A thioesterase 7: ACOT7 (136169080).
Palmitoyl-CoA + Retinol <=> CoA + Retinyl palmitate (R02367, EC 2.3.1.76). Catalysed by diacylglycerol O-acyltransferase 1: DGAT1; diacylglycerol O-acyltransferase 2-like protein 4: AWAT2 (136154478).
Links Retinyl palmitate and Hexadecanoic acid + Retinol. Retinyl palmitate + H2O <=> Retinol + Hexadecanoic acid (R02368, EC 3.1.1.-). Catalysed by patatin-like phospholipase domain-containing protein 4: PNPLA4 (136154276).
Retinol <=> Retinal. Retinol + NAD+ <=> Retinal + NADH + H+ (R02124, EC 1.1.1.1, 1.1.1.105). Catalysed by S-(hydroxymethyl)glutathione dehydrogenase / alcohol dehydrogenase: 136147838; retinol dehydrogenase 16: 136155273; 17beta-estradiol 17-dehydrogenase / all-trans-retinol dehydrogenase (NAD+) / 3alpha(17beta)-hydroxysteroid dehydrogenase (NAD+): 136167312, HSD17B6; alcohol dehydrogenase 1/7: 136147841; alcohol dehydrogenase 6: 136147877; alcohol dehydrogenase 4: 136147907; all-trans-retinol dehydrogenase (NAD+): 136144973; dehydrogenase/reductase SDR family member 7C: DHRS7C (136149438).
Retinal <=> beta-Carotene. beta-Carotene + Oxygen <=> 2 Retinal (R00032, EC 1.13.11.63). Catalysed by beta-carotene 15,15'-dioxygenase: BCO1 (136158630).
Retinal <=> Retinoate. Retinal + NAD+ + H2O <=> Retinoate + NADH + H+ (R02123, EC 1.2.1.36). Catalysed by retinal dehydrogenase: ALDH1A3 (136146917), ALDH1A1 (136148586), ALDH1A2 (136171651).
Retinoate <=> all-trans-4-Hydroxyretinoic acid. Retinoate + [Reduced NADPH---hemoprotein reductase] + Oxygen <=> all-trans-4-Hydroxyretinoic acid + [Oxidized NADPH---hemoprotein reductase] + H2O (R08392, EC 1.14.14.1, 1.14.14.-). Catalysed by cytochrome P450 family 1 subfamily A1: 136147055; cytochrome P450 family 1 subfamily A2: CYP1A2; cytochrome P450 family 2 subfamily A: 136158784; cytochrome P450 family 2 subfamily S1: CYP2S1 (136158788); cytochrome P450 family 2 subfamily W1: CYP2W1 (136157321); cytochrome P450 family 26 subfamily A: CYP26A1 (136158230); cytochrome P450 family 26 subfamily B: CYP26B1 (136164498); cytochrome P450 family 26 subfamily C: CYP26C1 (136157277).
Retinal <=> Retinoate. Retinal + Oxygen + H2O <=> Retinoate + Hydrogen peroxide (R02125, EC 1.2.3.1). Catalysed by aldehyde oxidase: 136163260, 136165012.
Links Retinol and Retinyl ester. Acyl-CoA + Retinol <=> CoA + Retinyl ester (R02366, EC 2.3.1.76). Catalysed by diacylglycerol O-acyltransferase 1: DGAT1; diacylglycerol O-acyltransferase 2-like protein 4: AWAT2.
Links Retinyl ester and 11-cis-Retinol. Retinyl ester + H2O <=> 11-cis-Retinol + Fatty acid (R08388, EC 3.1.1.64). Catalysed by retinoid isomerohydrolase / lutein isomerase: RPE65 (136150335).
11-cis-Retinol <=> 11-cis-Retinyl palmitate. Palmitoyl-CoA + 11-cis-Retinol <=> CoA + 11-cis-Retinyl palmitate (R08381, EC 2.3.1.76). Catalysed by diacylglycerol O-acyltransferase 1: DGAT1.
11-cis-Retinol <=> 11-cis-Retinyl palmitate. Palmitoylphosphatidylcholine + 11-cis-Retinol <=> 11-cis-Retinyl palmitate + 2-Acyl-sn-glycero-3-phosphocholine (R08389, EC 2.3.1.135). Catalysed by phosphatidylcholine-retinol O-acyltransferase: LRAT (136145710).
Retinol <=> Retinal. Retinol + NADP+ <=> Retinal + NADPH + H+ (R08379, EC 1.1.1.300, 1.1.1.-). Catalysed by short-chain dehydrogenase/reductase 3: DHRS3 (136168362); dehydrogenase/reductase SDR family member 4: 136171725; retinol dehydrogenase 8: RDH8 (136166395); retinol dehydrogenase 10: RDH10 (136144899); retinol dehydrogenase 11: RDH11 (136172084); retinol dehydrogenase 12: RDH12 (136171907); retinol dehydrogenase 13: RDH13 (136161756).
Links Retinol and Retinyl ester. Phosphatidylcholine + Retinol <=> 2-Acyl-sn-glycero-3-phosphocholine + Retinyl ester (R08387, EC 2.3.1.135). Catalysed by phosphatidylcholine-retinol O-acyltransferase: LRAT.
CoA <=> Acyl-carrier protein. CoA + Apo-[acyl-carrier protein] <=> Adenosine 3',5'-bisphosphate + Acyl-carrier protein (R01625, EC 2.7.8.-). Catalysed by 4'-phosphopantetheinyl transferase: AASDHPPT (136174017).
Pantetheine 4'-phosphate <=> Dephospho-CoA. Dephospho-CoA + H2O <=> Pantetheine 4'-phosphate + AMP (R03036, EC 3.6.1.9). Catalysed by ectonucleotide pyrophosphatase/phosphodiesterase family member 1/3: ENPP3 (136163361), ENPP1 (136165229).
Acetyl-CoA <=> Malonyl-CoA. Malonyl-CoA <=> Acetyl-CoA + CO2 (R00233, EC 4.1.1.9). Catalysed by malonyl-CoA decarboxylase: MLYCD (136160882).
Malonyl-CoA <=> Very-long-chain 3-oxoacyl-CoA. Very-long-chain acyl-CoA + Malonyl-CoA <=> Very-long-chain 3-oxoacyl-CoA + CO2 + CoA (R10825, EC 2.3.1.199). Catalysed by elongation of very long chain fatty acids protein 6: ELOVL6; elongation of very long chain fatty acids protein 2: ELOVL2 (136151751); elongation of very long chain fatty acids protein 5: ELOVL5 (136151519); elongation of very long chain fatty acids protein 1: ELOVL1 (136153042); elongation of very long chain fatty acids protein 3: ELOVL3 (136158290); elongation of very long chain fatty acids protein 4: ELOVL4 (136150687); elongation of very long chain fatty acids protein 7: ELOVL7 (136146480).
Acetoacetyl-CoA <=> Acetoacetate. ATP + Acetoacetate + CoA <=> AMP + Diphosphate + Acetoacetyl-CoA (R01357, EC 6.2.1.16). Catalysed by acetoacetyl-CoA synthetase: AACS (136145810).
Cholesterol <=> Cholesterol sulfate. Cholesterol + Sulfate <=> Cholesterol sulfate + H2O (R08941, EC 3.1.6.2). Catalysed by steryl-sulfatase: STS (136153724).
Cholesterol <=> Cholesterol sulfate. Cholesterol + 3'-Phosphoadenylyl sulfate <=> Cholesterol sulfate + Adenosine 3',5'-bisphosphate (R08977, EC 2.8.2.2). Catalysed by alcohol sulfotransferase: SULT2B1 (136158862).
3alpha,7alpha-Dihydroxy-5beta-cholestane <=> 3alpha,7alpha,12alpha-Trihydroxy-5beta-cholestane. 3alpha,7alpha-Dihydroxy-5beta-cholestane + [Reduced NADPH---hemoprotein reductase] + Oxygen <=> 3alpha,7alpha,12alpha-Trihydroxy-5beta-cholestane + [Oxidized NADPH---hemoprotein reductase] + H2O (R07204, EC 1.14.14.139). Catalysed by sterol 12-alpha-hydroxylase: CYP8B1.
Chenodeoxycholoyl-CoA <=> Chenodeoxycholate. Chenodeoxycholoyl-CoA + AMP + Diphosphate <=> Chenodeoxycholate + CoA + ATP (R08743, EC 6.2.1.7). Catalysed by solute carrier family 27 (fatty acid transporter), member 5: SLC27A5.
Episterol <=> 5,7,24(28)-Ergostatrienol. Episterol + 2 Ferrocytochrome b5 + Oxygen + 2 H+ <=> 5,7,24(28)-Ergostatrienol + 2 Ferricytochrome b5 + 2 H2O (R07505). Catalysed by Delta7-sterol 5-desaturase: SC5D.
24-Methylenecholesterol <=> 24-epi-Campesterol. 24-Methylenecholesterol + NADPH + H+ <=> 24-epi-Campesterol + NADP+ (R11096, EC 1.3.1.-). Catalysed by Delta24-sterol reductase: DHCR24.
beta-Alanine <=> beta-Alanyl-L-lysine. ATP + L-Lysine + beta-Alanine <=> ADP + Orthophosphate + beta-Alanyl-L-lysine (R00910, EC 6.3.2.11). Catalysed by carnosine synthase: CARNS1 (136169796).
beta-Alanine <=> Carnosine. ATP + L-Histidine + beta-Alanine <=> ADP + Orthophosphate + Carnosine (R01164, EC 6.3.2.11). Catalysed by carnosine synthase: CARNS1.
Carnosine <=> beta-Alanyl-N(pi)-methyl-L-histidine. S-Adenosyl-L-methionine + Carnosine <=> S-Adenosyl-L-homocysteine + beta-Alanyl-N(pi)-methyl-L-histidine (R02144, EC 2.1.1.22). Catalysed by carnosine N-methyltransferase: CARNMT1 (136148766).
beta-Alanine <=> Carnosine. Carnosine + H2O <=> beta-Alanine + L-Histidine (R01166, EC 3.4.13.18, 3.4.13.20). Catalysed by beta-Ala-His dipeptidase: CNDP1 (136166527); cytosolic nonspecific dipeptidase: CNDP2 (136166242).
beta-Alanine + N(pi)-Methyl-L-histidine <=> beta-Alanyl-N(pi)-methyl-L-histidine. ATP + N(pi)-Methyl-L-histidine + beta-Alanine <=> ADP + Orthophosphate + beta-Alanyl-N(pi)-methyl-L-histidine (R03286, EC 6.3.2.11). Catalysed by carnosine synthase: CARNS1.
beta-Alanine + N(pi)-Methyl-L-histidine <=> beta-Alanyl-N(pi)-methyl-L-histidine. beta-Alanyl-N(pi)-methyl-L-histidine + H2O <=> beta-Alanine + N(pi)-Methyl-L-histidine (R03288, EC 3.4.13.20). Catalysed by beta-Ala-His dipeptidase: CNDP1.
3-Oxopropanoate <=> beta-Alanine. beta-Alanine + 2-Oxoglutarate <=> 3-Oxopropanoate + L-Glutamate (R00908, EC 2.6.1.19). Catalysed by 4-aminobutyrate aminotransferase / (S)-3-amino-2-methylpropionate transaminase: ABAT.
Propanoyl-CoA <=> (S)-Methylmalonyl-CoA. (S)-Methylmalonyl-CoA <=> Propanoyl-CoA + CO2 (R00923, EC 4.1.1.-). Catalysed by ethylmalonyl-CoA/methylmalonyl-CoA decarboxylase: ECHDC1 (136150817).
Methylmalonate <=> (R)-Methylmalonyl-CoA. Methylmalonate + CoA + ATP <=> (R)-Methylmalonyl-CoA + AMP + Diphosphate (R03383, EC 6.2.1.-). Catalysed by malonyl-CoA/methylmalonyl-CoA synthetase: ACSF3 (136160927).
Propanoyl-CoA <=> 2-Methylacetoacetyl-CoA. Propanoyl-CoA + Acetyl-CoA <=> CoA + 2-Methylacetoacetyl-CoA (R00927, EC 2.3.1.16). Catalysed by acetyl-CoA acyltransferase 2: ACAA2; acetyl-CoA acyltransferase: HADHB; acetyl-CoA acyltransferase 1: ACAA1.
Propanoyl-CoA <=> Enzyme N6-(S-propyldihydrolipoyl)lysine. Propanoyl-CoA + Enzyme N6-(dihydrolipoyl)lysine <=> CoA + Enzyme N6-(S-propyldihydrolipoyl)lysine (R10998, EC 2.3.1.168). Catalysed by 2-oxoisovalerate dehydrogenase E2 component (dihydrolipoyl transacylase): DBT.
2,5-Dichloro-4-oxohex-2-enedioate <=> 2,5-Dichloro-carboxymethylenebut-2-en-4-olide. 2,5-Dichloro-carboxymethylenebut-2-en-4-olide + H2O <=> 2,5-Dichloro-4-oxohex-2-enedioate (R06835, EC 3.1.1.45). Catalysed by carboxymethylenebutenolidase: CMBL (136146545).
L-Glutamate <=> L-Glutamine. L-Glutamine + H2O <=> L-Glutamate + Ammonia (R00256, EC 3.5.1.2, 6.3.5.5). Catalysed by glutaminase: GLS (136165052), GLS2 (136167324); carbamoyl-phosphate synthase / aspartate carbamoyltransferase / dihydroorotase: CAD.
2-Oxoglutaramate <=> 2-Oxoglutarate. 2-Oxoglutaramate + H2O <=> 2-Oxoglutarate + Ammonia (R00269, EC 3.5.1.3). Catalysed by omega-amidase: NIT2 (136152267).
L-Glutamate <=> (S)-1-Pyrroline-5-carboxylate. (S)-1-Pyrroline-5-carboxylate + NAD+ + 2 H2O <=> L-Glutamate + NADH + H+ (R00707, EC 1.2.1.88). Catalysed by 1-pyrroline-5-carboxylate dehydrogenase: ALDH4A1.
2-Oxoglutarate <=> L-Glutamate. L-Glutamate + NAD+ + H2O <=> 2-Oxoglutarate + Ammonia + NADH + H+ (R00243, EC 1.4.1.3). Catalysed by glutamate dehydrogenase (NAD(P)+): GLUD1.
Glycine + 2-Oxoglutarate <=> Glyoxylate + L-Glutamate. Glycine + H2O + Oxygen <=> Glyoxylate + Ammonia + Hydrogen peroxide (R00366, EC 1.4.3.3). Catalysed by D-amino-acid oxidase: DAO (136145836).
Glyoxylate <=> Glycolate. Glycolate + NADP+ <=> Glyoxylate + NADPH + H+ (R00465, EC 1.1.1.79). Catalysed by glyoxylate/hydroxypyruvate reductase: GRHPR.
Glyoxylate <=> (4R)-4-Hydroxy-2-oxoglutarate. (4R)-4-Hydroxy-2-oxoglutarate <=> Pyruvate + Glyoxylate (R00471, EC 4.1.3.16). Catalysed by 4-hydroxy-2-oxoglutarate aldolase: HOGA1 (136160022).
(4R)-4-Hydroxy-2-oxoglutarate <=> L-erythro-4-Hydroxyglutamate. L-erythro-4-Hydroxyglutamate + 2-Oxoglutarate <=> (4R)-4-Hydroxy-2-oxoglutarate + L-Glutamate (R05052, EC 2.6.1.1). Catalysed by aspartate aminotransferase, cytoplasmic: GOT1, GOT1L1; aspartate aminotransferase, mitochondrial: GOT2.
L-erythro-4-Hydroxyglutamate <=> L-1-Pyrroline-3-hydroxy-5-carboxylate. L-1-Pyrroline-3-hydroxy-5-carboxylate + NAD+ + 2 H2O <=> L-erythro-4-Hydroxyglutamate + NADH + H+ (R04444, EC 1.2.1.88). Catalysed by 1-pyrroline-5-carboxylate dehydrogenase: ALDH4A1.
L-erythro-4-Hydroxyglutamate <=> L-1-Pyrroline-3-hydroxy-5-carboxylate. L-1-Pyrroline-3-hydroxy-5-carboxylate + NADP+ + 2 H2O <=> L-erythro-4-Hydroxyglutamate + NADPH + H+ (R04445, EC 1.2.1.88). Catalysed by 1-pyrroline-5-carboxylate dehydrogenase: ALDH4A1.
L-erythro-4-Hydroxyglutamate <=> L-4-Hydroxyglutamate semialdehyde. L-erythro-4-Hydroxyglutamate + NADH + H+ <=> L-4-Hydroxyglutamate semialdehyde + NAD+ + H2O (R05051, EC 1.2.1.88). Catalysed by 1-pyrroline-5-carboxylate dehydrogenase: ALDH4A1.
L-Serine + Glyoxylate <=> Glycine + Hydroxypyruvate. L-Serine + Pyruvate <=> Hydroxypyruvate + L-Alanine (R00585, EC 2.6.1.51). Catalysed by alanine-glyoxylate transaminase / serine-glyoxylate transaminase / serine-pyruvate transaminase: AGXT.
Pyridoxine <=> Pyridoxine phosphate. ATP + Pyridoxine <=> ADP + Pyridoxine phosphate (R01909, EC 2.7.1.35). Catalysed by pyridoxine kinase: PDXK (136173738).
Pyridoxine <=> Pyridoxine phosphate. Pyridoxine + Orthophosphate <=> Pyridoxine phosphate + H2O (R01911, EC 3.1.3.74). Catalysed by pyridoxal phosphatase: PDXP (136173732); pyridoxal phosphate phosphatase PHOSPHO2: PHOSPHO2 (136165367).
Hydroxypyruvate <=> 2-Hydroxy-3-oxopropanoate (R01394, EC 5.3.1.22). Catalysed by hydroxypyruvate isomerase: HYI (136153213).
Glycine <=> L-2-Amino-3-oxobutanoic acid. Acetyl-CoA + Glycine <=> CoA + L-2-Amino-3-oxobutanoic acid (R00371, EC 2.3.1.29). Catalysed by glycine C-acetyltransferase: GCAT (136160272).
Glycine <=> L-Threonine. L-Threonine <=> Glycine + Acetaldehyde (R00751, EC 4.1.2.48). Catalysed by threonine aldolase: 136150029.
L-Threonine <=> L-2-Amino-3-oxobutanoic acid. L-Threonine + NAD+ <=> L-2-Amino-3-oxobutanoic acid + NADH + H+ (R01465, EC 1.1.1.103). Catalysed by threonine 3-dehydrogenase: 136148711.
L-Aspartate <=> N-Acetyl-L-aspartate. Acetyl-CoA + L-Aspartate <=> CoA + N-Acetyl-L-aspartate (R00487, EC 2.3.1.17). Catalysed by aspartate N-acetyltransferase: ASPNAT (136152917).
L-Aspartate <=> N-Acetyl-L-aspartate. N-Acetyl-L-aspartate + H2O <=> Acetate + L-Aspartate (R00488, EC 3.5.1.15). Catalysed by aspartoacylase: ASPA (136149374).
D-Aspartate <=> Oxaloacetate. D-Aspartate + H2O + Oxygen <=> Oxaloacetate + Ammonia + Hydrogen peroxide (R00359, EC 1.4.3.1). Catalysed by D-aspartate oxidase: DDO (136150788).
Acetate <=> Acetyl-CoA. Acetyl-CoA + H2O <=> CoA + Acetate (R00227, EC 3.1.2.1). Catalysed by acetyl-CoA hydrolase: ACOT12 (136156367).
Acetate <=> Acetyl adenylate. ATP + Acetate <=> Diphosphate + Acetyl adenylate (R00316, EC 6.2.1.1). Catalysed by acetyl-CoA synthetase: ACSS1, ACSS2.
Acetyl adenylate <=> Acetyl-CoA. Acetyl adenylate + CoA <=> AMP + Acetyl-CoA (R00236, EC 6.2.1.1). Catalysed by acetyl-CoA synthetase: ACSS1, ACSS2.
Acetaldehyde <=> Acetate. Acetaldehyde + NAD+ + H2O <=> Acetate + NADH + H+ (R00710, EC 1.2.1.3). Catalysed by aldehyde dehydrogenase (NAD+): ALDH2, ALDH1B1, ALDH3A2; aldehyde dehydrogenase family 9 member A1: ALDH9A1; aldehyde dehydrogenase family 7 member A1: ALDH7A1.
Acetaldehyde <=> Acetate. Acetaldehyde + NADP+ + H2O <=> Acetate + NADPH + H+ (R00711, EC 1.2.1.5). Catalysed by aldehyde dehydrogenase (NAD(P)+): ALDH3A1, 136168872, ALDH3B1.
Pyruvate <=> (R)-Lactate. (R)-Lactate + 2 Ferricytochrome c <=> Pyruvate + 2 Ferrocytochrome c + 2 H+ (R00197, EC 1.1.2.4). Catalysed by D-lactate dehydrogenase (cytochrome): LDHD (136160846).
Acetyl phosphate <=> Acetate. Acetyl phosphate + H2O <=> Acetate + Orthophosphate (R00317, EC 3.6.1.7). Catalysed by acylphosphatase: ACYP2 (136164393), ACYP1 (136172254).
Pyruvate <=> Acetyl-CoA. Pyruvate + CoA + NAD+ <=> Acetyl-CoA + CO2 + NADH + H+ (R00209, EC 1.2.1.104). Catalysed by pyruvate dehydrogenase E1 component subunit alpha: 136153281, 136154344; pyruvate dehydrogenase E1 component subunit beta: PDHB (136166714); dihydrolipoyl dehydrogenase: 136164576, DLD; pyruvate dehydrogenase E2 component (dihydrolipoyllysine-residue acetyltransferase): DLAT (136174565).
Pyruvate <=> (S)-Lactate. (S)-Lactate + NAD+ <=> Pyruvate + NADH + H+ (R00703, EC 1.1.1.27). Catalysed by L-lactate dehydrogenase: LDHAL6B (136163301), 136168730, 136169496, LDHB (136171688).
Pyruvate <=> L-Cysteine. L-Cysteine + H2O <=> Hydrogen sulfide + Pyruvate + Ammonia (R00782, EC 4.4.1.1, 4.4.1.13). Catalysed by kynurenine---oxoglutarate transaminase / cysteine-S-conjugate beta-lyase / glutamine---phenylpyruvate transaminase: KYAT3, KYAT1; cystathionine gamma-lyase: CTH.
L-Cystine <=> Thiocysteine. L-Cystine + H2O <=> Pyruvate + Ammonia + Thiocysteine (R02408, EC 4.4.1.1, 4.4.1.13). Catalysed by kynurenine---oxoglutarate transaminase / cysteine-S-conjugate beta-lyase / glutamine---phenylpyruvate transaminase: KYAT3, KYAT1; cystathionine gamma-lyase: CTH.
L-Cysteate <=> 3-Sulfopyruvate. L-Cysteate + 2-Oxoglutarate <=> 3-Sulfopyruvate + L-Glutamate (R02433, EC 2.6.1.1). Catalysed by aspartate aminotransferase, cytoplasmic: GOT1, GOT1L1; aspartate aminotransferase, mitochondrial: GOT2.
Pyruvate <=> Mercaptopyruvate. Mercaptopyruvate + Thioredoxin <=> Hydrogen sulfide + Pyruvate + Thioredoxin disulfide (R03105, EC 2.8.1.2). Catalysed by thiosulfate/3-mercaptopyruvate sulfurtransferase: MPST (136170749), TST (136170765).
Mercaptopyruvate <=> L-Cysteine. L-Cysteine + 2-Oxoglutarate <=> Mercaptopyruvate + L-Glutamate (R00895, EC 2.6.1.3). Catalysed by cysteine transaminase: CISD1 (136159943).
3-Sulfinylpyruvate <=> 3-Sulfino-L-alanine. 3-Sulfino-L-alanine + 2-Oxoglutarate <=> 3-Sulfinylpyruvate + L-Glutamate (R02619, EC 2.6.1.1). Catalysed by aspartate aminotransferase, cytoplasmic: GOT1, GOT1L1; aspartate aminotransferase, mitochondrial: GOT2.
3-Sulfino-L-alanine <=> L-Cysteine. L-Cysteine + Oxygen <=> 3-Sulfino-L-alanine (R00893, EC 1.13.11.20). Catalysed by cysteine dioxygenase: CDO1 (136172271).
L-Cysteine + [Enzyme]-cysteine <=> [Enzyme]-S-sulfanylcysteine. [Enzyme]-cysteine + L-Cysteine <=> [Enzyme]-S-sulfanylcysteine + L-Alanine (R07460, EC 2.8.1.7). Catalysed by cysteine desulfurase: NFS1 (136159548).
3-Sulfino-L-alanine <=> Hypotaurine. 3-Sulfino-L-alanine <=> Hypotaurine + CO2 (R02466, EC 4.1.1.15). Catalysed by glutamate decarboxylase: GAD2, GAD1, 136167407.
Taurine <=> L-Cysteate. L-Cysteate <=> Taurine + CO2 (R01682, EC 4.1.1.15). Catalysed by glutamate decarboxylase: GAD2, GAD1, 136167407.
Hypotaurine <=> Taurine. Hypotaurine + NADPH + H+ + Oxygen <=> Taurine + NADP+ + H2O (R12959, EC 1.8.1.-). Catalysed by dimethylaniline monooxygenase (N-oxide forming) / hypotaurine monooxygenase: FMO5 (136146694), FMO3 (136168345), FMO2 (136168346), 136168347, FMO4 (136168352), FMO1 (136169023).
Mercaptopyruvate <=> L-Cysteine. L-Cysteine + 2-Oxoglutarate <=> Mercaptopyruvate + Glutamate (R00896, EC 2.6.1.1). Catalysed by aspartate aminotransferase, cytoplasmic: GOT1, GOT1L1; aspartate aminotransferase, mitochondrial: GOT2.
Phosphoenolpyruvate <=> Pyruvate. Nucleoside triphosphate + Pyruvate <=> NDP + Phosphoenolpyruvate (R02320, EC 2.7.1.40). Catalysed by pyruvate kinase: PKM; pyruvate kinase isozymes R/L: PKLR.
Oxaloacetate <=> L-Aspartate. L-Aspartate + H2O + Oxygen <=> Oxaloacetate + Ammonia + Hydrogen peroxide (R00357, EC 1.4.3.2). Catalysed by L-amino-acid oxidase: 136151380, IL4I1.
2-Oxoglutarate <=> Succinyl-CoA. 2-Oxoglutarate + CoA + NAD+ <=> Succinyl-CoA + CO2 + NADH + H+ (R08549, EC 1.2.1.105). Catalysed by 2-oxoglutarate dehydrogenase E1 component: OGDHL, OGDH; dihydrolipoyl dehydrogenase: 136164576, DLD; 2-oxoglutarate dehydrogenase E2 component (dihydrolipoamide succinyltransferase): DLST.
D-Glutamate <=> D-Glutamine. D-Glutamine + H2O <=> D-Glutamate + Ammonia (R01579, EC 3.5.1.2). Catalysed by glutaminase: GLS, GLS2.
D-Glutamate <=> 5-Oxo-D-proline. D-Glutamate <=> 5-Oxo-D-proline + H2O (R01583, EC 4.2.1.48). Catalysed by D-glutamate cyclase: DGLUCY (136146986).
trans,trans-Farnesyl diphosphate <=> Squalene. 2 trans,trans-Farnesyl diphosphate + NADPH + H+ <=> Squalene + 2 Diphosphate + NADP+ (R06223, EC 2.5.1.21). Catalysed by farnesyl-diphosphate farnesyltransferase: FDFT1.
Lanosterol <=> 4,4-Dimethyl-5alpha-cholesta-8,14,24-trien-3beta-ol. Lanosterol + 6 Reduced ferredoxin + 6 H+ + 3 Oxygen <=> 4,4-Dimethyl-5alpha-cholesta-8,14,24-trien-3beta-ol + Formate + 6 Oxidized ferredoxin + 4 H2O (R12323, EC 1.14.15.36). Catalysed by sterol 14alpha-demethylase: CYP51A1.
Zymosterol <=> 5alpha-Cholesta-7,24-dien-3beta-ol (R04804, EC 5.3.3.5). Catalysed by cholestenol Delta-isomerase: EBP.
Desmosterol <=> Cholesterol. Cholesterol + NADP+ <=> Desmosterol + H+ + NADPH (R01457, EC 1.3.1.72). Catalysed by Delta24-sterol reductase: DHCR24.
7-Dehydrodesmosterol <=> 7-Dehydrocholesterol. 7-Dehydrodesmosterol + NADPH + H+ <=> 7-Dehydrocholesterol + NADP+ (R07507, EC 1.3.1.72). Catalysed by Delta24-sterol reductase: DHCR24.
Lathosterol <=> 5alpha-Cholesta-7,24-dien-3beta-ol. Lathosterol + NADP+ <=> 5alpha-Cholesta-7,24-dien-3beta-ol + NADPH + H+ (R05703, EC 1.3.1.72). Catalysed by Delta24-sterol reductase: DHCR24.
2-Methylpropanoyl-CoA <=> 2-Methylprop-2-enoyl-CoA. 2-Methylpropanoyl-CoA + Acceptor <=> 2-Methylprop-2-enoyl-CoA + Reduced acceptor (R02661, EC 1.3.8.1, 1.3.8.5, 1.3.8.7, 1.3.99.-). Catalysed by butyryl-CoA dehydrogenase: ACADS; acyl-CoA dehydrogenase: ACADM; short-chain 2-methylacyl-CoA dehydrogenase: ACADSB; isobutyryl-CoA dehydrogenase: ACAD8 (136175145).
2-Methylprop-2-enoyl-CoA <=> (S)-3-Hydroxyisobutyryl-CoA. 2-Methylprop-2-enoyl-CoA + H2O <=> (S)-3-Hydroxyisobutyryl-CoA (R04224, EC 4.2.1.17). Catalysed by enoyl-CoA hydratase: ECHS1; enoyl-CoA hydratase / 3-hydroxyacyl-CoA dehydrogenase / 3,2-trans-enoyl-CoA isomerase: EHHADH; enoyl-CoA hydratase / long-chain 3-hydroxyacyl-CoA dehydrogenase: HADHA.
(S)-3-Hydroxyisobutyryl-CoA <=> (S)-3-Hydroxyisobutyrate. (S)-3-Hydroxyisobutyryl-CoA + H2O <=> CoA + (S)-3-Hydroxyisobutyrate (R05064, EC 3.1.2.4). Catalysed by 3-hydroxyisobutyryl-CoA hydrolase: HIBCH.
